iJN1463_irrev (pnnl/ChatGEM): Glutamate metabolism
Organism: Pseudomonas putida KT2440
10 reactions and 12 genes.
The model file names no subsystems; reactions are grouped by the subsystem or pathway that their identifiers have in BiGG, VMH, KEGG or MetaCyc, so a group may be only a fragment of its pathway.

1. Glutamate-5-semialdehyde dehydrogenase, EC 1.2.1.41
   L-Glutamate 5-phosphate + H+ + NADPH => L-Glutamate 5-semialdehyde + NADP+ + Phosphate  (cytosol)
   Genes: proA
   Rhea 19541, 19543; KEGG R03313; MetaNetX MNXR99896

2. Glutaminase, EC 6.3.5.2, 4.3.3.6, 6.3.5.5, 1.4.7.1, 6.3.5.4, 3.5.1.2, 6.3.4.2, 1.4.1.13, 3.5.1.38
   L-Glutamine + H2O => L-Glutamate + Ammonium  (periplasm)
   Genes: ansB
   Rhea 15892, 15889; KEGG R00256; MetaNetX MNXR100030

3. Glutamate dehydrogenase  NAD (rev), EC 1.4.1.2, 1.4.1.3, 1.4.1.4
   2-Oxoglutarate + H+ + NADH + Ammonium => L-Glutamate + H2O + NAD+  (cytosol)
   Genes: gdhB

4. Glutamine synthetase, EC 6.3.1.2
   ATP + L-Glutamate + Ammonium => ADP + L-Glutamine + H+ + Phosphate  (cytosol)
   Genes: glnA
   Rhea 16172, 16171; KEGG R00253; MetaNetX MNXR100024

5. Glutamyl-tRNA(Gln) amidotransferase, EC 6.3.5.7
   ATP + L-Glutamine + L-Glutamyl-tRNA(Gln) + H2O => ADP + L-Glutaminyl-tRNA(Gln) + L-Glutamate + H+ + Phosphate  (cytosol)
   Genes: gatB and gatA and gatC
   KEGG R03905; MetaNetX MNXR100256

6. Gamma-glutamylcysteine synthetase, EC 6.3.2.2
   ATP + L-Cysteine + L-Glutamate => ADP + Gamma-L-Glutamyl-L-cysteine + H+ + Phosphate  (cytosol)
   Genes: gshA
   Rhea 13285, 13287; KEGG R00894; MetaNetX MNXR100074

7. Glutamine synthetase, EC 6.3.1.2
   ATP + L-Glutamate + Ammonium => ADP + L-Glutamine + H+ + Phosphate  (cytosol)
   Genes: glnA
   Rhea 16172, 16171; KEGG R00253; MetaNetX MNXR100024

8. Glutamate synthase (NADPH), EC 1.4.1.13
   2-Oxoglutarate + L-Glutamine + H+ + NADPH => 2 L-Glutamate + NADP+  (cytosol)
   Genes: gltD and gltB
   Rhea 15503, 15501; KEGG R00114; MetaNetX MNXR100291

9. Gamma-glutamylcysteine synthetase, EC 6.3.2.2
   ATP + L-Cysteine + L-Glutamate => ADP + Gamma-L-Glutamyl-L-cysteine + H+ + Phosphate  (cytosol)
   Genes: gshA or PP_3253
   Rhea 13285, 13287; KEGG R00894; MetaNetX MNXR100074

10. Glutamate dehydrogenase (NADP) (rev), EC 1.4.1.13, 1.4.1.3, 1.4.1.4
   2-Oxoglutarate + H+ + NADPH + Ammonium => L-Glutamate + H2O + NADP+  (cytosol)
   Genes: gdhA

Genes: proA, glnA, gatB, gatA, gatC, gshA, ansB, gltD, gltB, PP_3253, gdhB, gdhA